AGORA2 Escherichia coli Envira 10 1: N-glycan degradation
Organism: Escherichia coli Envira 10 1
6 reactions and 6 genes.

1. CMP-N-acetylneuraminate:alpha-N-acetylneuraminyl-2,3-beta-D-galactoside alpha-2,8-N-acetylneuraminyltransferase
   CMP-N-acetyl-beta-neuraminate(2-) + alpha-N-acetylneuraminosyl-(2->3)-beta-D-galactosyl-(1->4)-beta-D-glucosylceramide(1-) ⇌ CMP + GD3 + H+  (cytosol)
   Genes: WP_000347237.1 or ECENVIRA101_RS05085

2. CMP-N-acetylneuraminate:alpha-N-acetylneuraminyl-2,3-beta-D-galactoside alpha-2,8-N-acetylneuraminyltransferase
   alpha-N-Acetylneuraminyl-2,3-beta-D-galactosyl-R + CMP-N-acetyl-beta-neuraminate(2-) ⇌ alpha-N-Acetylneuraminyl-2,8-alpha-N-acetylneuraminyl-2,3-beta-D- galactosyl-R + CMP + H+  (cytosol)
   Genes: ECENVIRA101_RS05085 or WP_000347237.1

3. Acylneuraminyl hydrolase
   N-acetylneuraminate + GT1b ⇌ GQ1 + H2O  (cytosol)
   Genes: WP_000871512.1

4. Acylneuraminyl hydrolase
   N-acetylneuraminate + D-galactosyl-N-acylsphingosine + H+ ⇌ N-Acetylneuraminyl-Galactosylceramide + H2O  (cytosol)
   Genes: WP_000871512.1

5. D-Galactosyl-N-acetyl-D-galactosaminyl-(N-acetylneuraminyl)-D- galactosyl-D-glucosylceramide galactohydrolase
   ganglioside GM1 + H2O ⇌ N-Acetyl-D-galactosaminyl-1,4-beta-N-acetylneuraminyl-2,3-alpha-D- galactosyl-1,4-beta-D-glucosylceramide + D-Galactose  (cytosol)
   Genes: ECENVIRA101_RS04720

6. UDP-alpha-D-galactose:D-galactosyl-(1->4)-beta-D-glucosyl-R 3-beta-galactosyltransferase
   D-Galactosyl-1,4-beta-D-glucosyl-R + UDP-D-galactose(2-) ⇌ D-Galactosyl-1,3-beta-D-galactosyl-1,4-beta-D-glucosyl-R + H+ + UDP  (cytosol)
   Genes: ECENVIRA101_RS03135 or WP_000139659.1

Genes: WP_000347237.1, ECENVIRA101_RS05085, WP_000871512.1, ECENVIRA101_RS04720, ECENVIRA101_RS03135, WP_000139659.1